Pathway: Microbial metabolism in diverse environments - Yersinia fenwicki NZRM 4767
KEGG pathway yfe01120
Organism: Yersinia fenwicki NZRM 4767
The steps and any description are KEGG's general ones. This genome's genes are matched to them by orthology.
Only part of this genome's gene assignments is listed here.
Class: Pathway map

Phosphate acetyltransferase-acetate kinase pathway, acetyl-CoA => acetate (module M00579, complete in this genome):
(1) Acetyl-CoA <=> Acetyl phosphate. Acetyl-CoA + Orthophosphate <=> CoA + Acetyl phosphate (R00230, EC 2.3.1.8). Catalysed by phosphate acetyltransferase: pta (ACF3VQ_06920).
(2) Acetyl phosphate <=> Acetate. ATP + Acetate <=> ADP + Acetyl phosphate (R00315, EC 2.7.2.1). Catalysed by acetate kinase: ackA (ACF3VQ_06925).

Reductive citrate cycle (Arnon-Buchanan cycle) (module M00173, partly present):
(1) Acetyl-CoA <=> Pyruvate. 2 Reduced ferredoxin + Acetyl-CoA + CO2 + 2 H+ <=> 2 Oxidized ferredoxin + Pyruvate + CoA (R01196, EC 1.2.7.1). Catalysed by pyruvate-ferredoxin/flavodoxin oxidoreductase: nifJ (ACF3VQ_10495). Alternatively: Pyruvate + CoA + Oxidized flavodoxin <=> Acetyl-CoA + CO2 + Reduced flavodoxin (R10866, EC 1.2.8.1). Catalysed by pyruvate-ferredoxin/flavodoxin oxidoreductase: nifJ.
(2) Pyruvate <=> Phosphoenolpyruvate. Reaction R00199 or R00206.
(3) Phosphoenolpyruvate <=> Oxaloacetate. Orthophosphate + Oxaloacetate <=> H2O + Phosphoenolpyruvate + CO2 (R00345, EC 4.1.1.31). Catalysed by phosphoenolpyruvate carboxylase: ppc (ACF3VQ_20495).
(4) Oxaloacetate <=> (S)-Malate. Reaction R00342.
(5) (S)-Malate <=> Fumarate. (S)-Malate <=> Fumarate + H2O (R01082, EC 4.2.1.2). Catalysed by fumarate hydratase, class II: fumC (ACF3VQ_10095).
(6) Fumarate <=> Succinate. Quinone + Succinate <=> Hydroquinone + Fumarate (R02164, EC 1.3.5.1). Catalysed by succinate dehydrogenase flavoprotein subunit: frdA (ACF3VQ_18930); succinate dehydrogenase subunit C: frdC (ACF3VQ_18940); succinate dehydrogenase subunit D: frdD (ACF3VQ_18945).
(7) Succinate <=> Succinyl-CoA. ATP + Succinate + CoA <=> ADP + Orthophosphate + Succinyl-CoA (R00405, EC 6.2.1.5). Catalysed by succinyl-CoA synthetase alpha subunit: sucD (ACF3VQ_14480); succinyl-CoA synthetase beta subunit: sucC (ACF3VQ_14485).
(8) Succinyl-CoA <=> 2-Oxoglutarate. Reaction R01197.
(9) 2-Oxoglutarate <=> Isocitrate. Isocitrate + NADP+ <=> 2-Oxoglutarate + CO2 + NADPH + H+ (R00267, EC 1.1.1.42). Catalysed by isocitrate dehydrogenase: icd (ACF3VQ_08455).
(10) Isocitrate <=> cis-Aconitate. Isocitrate <=> cis-Aconitate + H2O (R01900, EC 4.2.1.3). Catalysed by aconitate hydratase 2 / 2-methylisocitrate dehydratase: acnB (ACF3VQ_17195).
(11) cis-Aconitate <=> Citrate. Citrate <=> cis-Aconitate + H2O (R01325, EC 4.2.1.3). Catalysed by aconitate hydratase 2 / 2-methylisocitrate dehydratase: acnB.
(12) Citrate <=> (3S)-Citryl-CoA. Reaction R01322.
(13) (3S)-Citryl-CoA <=> Oxaloacetate + Acetyl-CoA. Reaction R00354.

Pentose phosphate pathway, oxidative phase, glucose-6P => ribulose-5P (module M00006, partly present):
(1) beta-D-Glucose 6-phosphate <=> D-Glucono-1,5-lactone 6-phosphate. beta-D-Glucose 6-phosphate + NADP+ <=> D-Glucono-1,5-lactone 6-phosphate + NADPH + H+ (R02736, EC 1.1.1.363, 1.1.1.49). Catalysed by glucose-6-phosphate 1-dehydrogenase: zwf (ACF3VQ_11490). Alternatively: beta-D-Glucose 6-phosphate + NAD+ <=> D-Glucono-1,5-lactone 6-phosphate + NADH + H+ (R10907, EC 1.1.1.363). Catalysed by glucose-6-phosphate 1-dehydrogenase: zwf.
(2) D-Glucono-1,5-lactone 6-phosphate <=> 6-Phospho-D-gluconate. Reaction R02035.
(3) 6-Phospho-D-gluconate <=> D-Ribulose 5-phosphate. 6-Phospho-D-gluconate + NADP+ <=> D-Ribulose 5-phosphate + CO2 + NADPH + H+ (R01528, EC 1.1.1.44). Catalysed by 6-phosphogluconate dehydrogenase: gndA (ACF3VQ_13565). Alternatively: 6-Phospho-D-gluconate + NAD+ <=> D-Ribulose 5-phosphate + CO2 + NADH + H+ (R10221, EC 1.1.1.343). Catalysed by 6-phosphogluconate dehydrogenase: gndA.

Further reactions:
Acetyl-CoA <=> Malonyl-CoA. ATP + Acetyl-CoA + HCO3- <=> ADP + Orthophosphate + Malonyl-CoA (R00742, EC 6.4.1.2). Catalysed by acetyl-CoA carboxylase, biotin carboxylase subunit: accC (ACF3VQ_01775); acetyl-CoA carboxylase carboxyl transferase subunit beta: accD (ACF3VQ_06830).
3-Hydroxypropionyl-CoA <=> Propenoyl-CoA. 3-Hydroxypropionyl-CoA <=> Propenoyl-CoA + H2O (R03045, EC 4.2.1.17). Catalysed by 3-hydroxyacyl-CoA dehydrogenase / enoyl-CoA hydratase / 3-hydroxybutyryl-CoA epimerase: fadJ (ACF3VQ_06660); 3-hydroxyacyl-CoA dehydrogenase / enoyl-CoA hydratase / 3-hydroxybutyryl-CoA epimerase / enoyl-CoA isomerase: fadB (ACF3VQ_19680).
(R)-Methylmalonyl-CoA <=> Succinyl-CoA (R00833, EC 5.4.99.2). Catalysed by methylmalonyl-CoA mutase: scpA (ACF3VQ_09565).
Crotonoyl-CoA <=> (S)-3-Hydroxybutanoyl-CoA. (S)-3-Hydroxybutanoyl-CoA <=> Crotonoyl-CoA + H2O (R03026, EC 4.2.1.17). Catalysed by 3-hydroxyacyl-CoA dehydrogenase / enoyl-CoA hydratase / 3-hydroxybutyryl-CoA epimerase: fadJ; 3-hydroxyacyl-CoA dehydrogenase / enoyl-CoA hydratase / 3-hydroxybutyryl-CoA epimerase / enoyl-CoA isomerase: fadB.
(S)-3-Hydroxybutanoyl-CoA <=> Acetoacetyl-CoA. (S)-3-Hydroxybutanoyl-CoA + NAD+ <=> Acetoacetyl-CoA + NADH + H+ (R01975, EC 1.1.1.35). Catalysed by 3-hydroxyacyl-CoA dehydrogenase / enoyl-CoA hydratase / 3-hydroxybutyryl-CoA epimerase: fadJ; 3-hydroxyacyl-CoA dehydrogenase / enoyl-CoA hydratase / 3-hydroxybutyryl-CoA epimerase / enoyl-CoA isomerase: fadB.
Acetoacetyl-CoA <=> Acetyl-CoA. 2 Acetyl-CoA <=> CoA + Acetoacetyl-CoA (R00238, EC 2.3.1.16). Catalysed by acetyl-CoA acyltransferase: fadI (ACF3VQ_06655), fadA (ACF3VQ_19685).
Acetaldehyde <=> Acetyl-CoA. Acetaldehyde + CoA + NAD+ <=> Acetyl-CoA + NADH + H+ (R00228, EC 1.2.1.10). Catalysed by acetaldehyde dehydrogenase / alcohol dehydrogenase: adhE (ACF3VQ_11170).
Isocitrate <=> Oxalosuccinate. Isocitrate + NADP+ <=> Oxalosuccinate + NADPH + H+ (R01899, EC 1.1.1.42). Catalysed by isocitrate dehydrogenase: icd.
Oxalosuccinate <=> 2-Oxoglutarate. Oxalosuccinate <=> 2-Oxoglutarate + CO2 (R00268, EC 1.1.1.42). Catalysed by isocitrate dehydrogenase: icd.
2-Oxoglutarate <=> L-Glutamate. L-Glutamate + NADP+ + H2O <=> 2-Oxoglutarate + Ammonia + NADPH + H+ (R00248, EC 1.4.1.13, 1.4.1.4). Catalysed by glutamate dehydrogenase (NADP+): gdhA (ACF3VQ_00610); glutamate synthase (NADPH) large chain: gltB (ACF3VQ_02355).
3-Phospho-D-glycerate <=> 3-Phospho-D-glyceroyl phosphate. ATP + 3-Phospho-D-glycerate <=> ADP + 3-Phospho-D-glyceroyl phosphate (R01512, EC 2.7.2.3). Catalysed by phosphoglycerate kinase: pgk (ACF3VQ_03905).
3-Phospho-D-glyceroyl phosphate <=> D-Glyceraldehyde 3-phosphate. D-Glyceraldehyde 3-phosphate + Orthophosphate + NAD+ <=> 3-Phospho-D-glyceroyl phosphate + NADH + H+ (R01061, EC 1.2.1.12). Catalysed by glyceraldehyde 3-phosphate dehydrogenase (phosphorylating): gap (ACF3VQ_06545), gapA (ACF3VQ_11285).
D-Glyceraldehyde 3-phosphate <=> Glycerone phosphate (R01015, EC 5.3.1.1). Catalysed by triosephosphate isomerase (TIM): tpiA (ACF3VQ_20615).
D-Fructose 1,6-bisphosphate <=> D-Fructose 6-phosphate. D-Fructose 1,6-bisphosphate + H2O <=> D-Fructose 6-phosphate + Orthophosphate (R00762, EC 3.1.3.11). Catalysed by fructose-1,6-bisphosphatase II: glpX (ACF3VQ_20590).
D-Ribose 5-phosphate <=> D-Ribulose 5-phosphate (R01056, EC 5.3.1.6). Catalysed by ribose 5-phosphate isomerase A: rpiA (ACF3VQ_03935).
Hydroxypyruvate <=> D-Glycerate. D-Glycerate + NAD+ <=> Hydroxypyruvate + NADH + H+ (R01388, EC 1.1.1.81). Catalysed by glyoxylate/hydroxypyruvate reductase: ghrA (ACF3VQ_11680).
5-Carboxy-2-pentenoyl-CoA <=> (3S)-3-Hydroxyadipyl-CoA. 5-Carboxy-2-pentenoyl-CoA + H2O <=> (3S)-3-Hydroxyadipyl-CoA (R06942, EC 4.2.1.17). Catalysed by 3-hydroxyacyl-CoA dehydrogenase / enoyl-CoA hydratase / 3-hydroxybutyryl-CoA epimerase: fadJ; 3-hydroxyacyl-CoA dehydrogenase / enoyl-CoA hydratase / 3-hydroxybutyryl-CoA epimerase / enoyl-CoA isomerase: fadB.
(3S)-3-Hydroxyadipyl-CoA <=> 3-Oxoadipyl-CoA. (3S)-3-Hydroxyadipyl-CoA + NAD+ <=> 3-Oxoadipyl-CoA + NADH + H+ (R06941, EC 1.1.1.35). Catalysed by 3-hydroxyacyl-CoA dehydrogenase / enoyl-CoA hydratase / 3-hydroxybutyryl-CoA epimerase: fadJ; 3-hydroxyacyl-CoA dehydrogenase / enoyl-CoA hydratase / 3-hydroxybutyryl-CoA epimerase / enoyl-CoA isomerase: fadB.
3-Oxoadipyl-CoA <=> Succinyl-CoA. Succinyl-CoA + Acetyl-CoA <=> CoA + 3-Oxoadipyl-CoA (R00829, EC 2.3.1.16). Catalysed by acetyl-CoA acyltransferase: fadI, fadA.
Acetate <=> Acetyl-CoA. ATP + Acetate + CoA <=> AMP + Diphosphate + Acetyl-CoA (R00235, EC 6.2.1.1). Catalysed by acetyl-CoA synthetase: acs (ACF3VQ_19435).
CO2 <=> Formate. CO2 + Hydrogen <=> Formate (R12754, EC 1.17.98.5). Catalysed by formate dehydrogenase (hydrogenase) / hydrogen-dependent carbon dioxide reductase: fdhF (ACF3VQ_13780).
10-Formyltetrahydrofolate <=> 5,10-Methenyltetrahydrofolate. 5,10-Methenyltetrahydrofolate + H2O <=> 10-Formyltetrahydrofolate + H+ (R01655, EC 3.5.4.9). Catalysed by methylenetetrahydrofolate dehydrogenase (NADP+) / methenyltetrahydrofolate cyclohydrolase: folD (ACF3VQ_14975).
5,10-Methenyltetrahydrofolate <=> 5,10-Methylenetetrahydrofolate. 5,10-Methylenetetrahydrofolate + NADP+ <=> 5,10-Methenyltetrahydrofolate + NADPH (R01220, EC 1.5.1.5). Catalysed by methylenetetrahydrofolate dehydrogenase (NADP+) / methenyltetrahydrofolate cyclohydrolase: folD.
L-Aspartate <=> 4-Phospho-L-aspartate. ATP + L-Aspartate <=> ADP + 4-Phospho-L-aspartate (R00480, EC 2.7.2.4). Catalysed by aspartate kinase: lysC (ACF3VQ_01515); bifunctional aspartokinase / homoserine dehydrogenase 1: thrA (ACF3VQ_17685).
4-Phospho-L-aspartate <=> L-Aspartate 4-semialdehyde. L-Aspartate 4-semialdehyde + Orthophosphate + NADP+ <=> 4-Phospho-L-aspartate + NADPH + H+ (R02291, EC 1.2.1.11). Catalysed by aspartate-semialdehyde dehydrogenase: asd (ACF3VQ_00785).
L-Xylulose 5-phosphate <=> L-Ribulose 5-phosphate. L-Ribulose 5-phosphate <=> L-Xylulose 5-phosphate (R03244, EC 5.1.3.22). Catalysed by L-ribulose-5-phosphate 3-epimerase: ACF3VQ_16290.
D-Fructose 6-phosphate <=> D-Fructose 1,6-bisphosphate. ATP + D-Fructose 6-phosphate <=> ADP + D-Fructose 1,6-bisphosphate (R00756, EC 2.7.1.11). Catalysed by 6-phosphofructokinase 1: pfkA (ACF3VQ_20625).
6-Phospho-D-gluconate <=> 2-Dehydro-3-deoxy-6-phospho-D-gluconate. 6-Phospho-D-gluconate <=> 2-Dehydro-3-deoxy-6-phospho-D-gluconate + H2O (R02036, EC 4.2.1.12). Catalysed by phosphogluconate dehydratase: edd (ACF3VQ_07080).
Sulfate <=> Adenylyl sulfate. ATP + Sulfate <=> Diphosphate + Adenylyl sulfate (R00529, EC 2.7.7.4). Catalysed by sulfate adenylyltransferase subunit 2: cysD (ACF3VQ_16930).
Adenylyl sulfate <=> 3'-Phosphoadenylyl sulfate. ATP + Adenylyl sulfate <=> ADP + 3'-Phosphoadenylyl sulfate (R00509, EC 2.7.1.25). Catalysed by adenylylsulfate kinase: cysC (ACF3VQ_16920).
Sulfite <=> Hydrogen sulfide. Hydrogen sulfide + 3 NADP+ + 3 H2O <=> Sulfite + 3 NADPH + 3 H+ (R00858, EC 1.8.1.2). Catalysed by sulfite reductase (NADPH) flavoprotein alpha-component: cysJ (ACF3VQ_16965); sulfite reductase (NADPH) hemoprotein beta-component: cysI (ACF3VQ_16960).
Nitrite <=> Nitrate. Nitrite + Acceptor + H2O <=> Nitrate + Reduced acceptor (R00798, EC 1.7.99.-). Catalysed by nitrate reductase (cytochrome): napA (ACF3VQ_06020).
(Z)-But-2-ene-1,2,3-tricarboxylate <=> (2S,3R)-3-Hydroxybutane-1,2,3-tricarboxylate. (2S,3R)-3-Hydroxybutane-1,2,3-tricarboxylate <=> (Z)-But-2-ene-1,2,3-tricarboxylate + H2O (R04425, EC 4.2.1.99). Catalysed by aconitate hydratase 2 / 2-methylisocitrate dehydratase: acnB.
Glycolate <=> Glyoxylate. Glycolate + NADP+ <=> Glyoxylate + NADPH + H+ (R00465, EC 1.1.1.79). Catalysed by glyoxylate/hydroxypyruvate reductase: ghrA.
Pyruvate <=> Phosphoenolpyruvate. ATP + Pyruvate <=> ADP + Phosphoenolpyruvate (R00200, EC 2.7.1.40). Catalysed by pyruvate kinase: pykF (ACF3VQ_10820), pyk (ACF3VQ_11500).
Pyruvate <=> Acetyl-CoA. Pyruvate + CoA + NAD+ <=> Acetyl-CoA + CO2 + NADH + H+ (R00209, EC 1.2.1.104). Catalysed by pyruvate dehydrogenase E1 component: aceE (ACF3VQ_17220).
Pyruvate <=> Acetyl-CoA. Acetyl-CoA + Formate <=> CoA + Pyruvate (R00212, EC 2.3.1.54). Catalysed by formate C-acetyltransferase: pflB (ACF3VQ_07775).
L-Glutamate <=> L-Glutamine. 2 L-Glutamate + NADP+ <=> L-Glutamine + 2-Oxoglutarate + NADPH + H+ (R00114, EC 1.4.1.13). Catalysed by glutamate synthase (NADPH) large chain: gltB.
2-Oxoglutarate <=> Succinyl-CoA. 2-Oxoglutarate + CoA + NAD+ <=> Succinyl-CoA + CO2 + NADH + H+ (R08549, EC 1.2.1.105). Catalysed by 2-oxoglutarate dehydrogenase E1 component: sucA (ACF3VQ_14495); 2-oxoglutarate dehydrogenase E2 component (dihydrolipoamide succinyltransferase): odhB (ACF3VQ_14490).
L-Glutamate <=> L-Glutamyl-tRNA(Glu). tRNA(Glu) + L-Glutamate + ATP <=> L-Glutamyl-tRNA(Glu) + Diphosphate + AMP (R05578, EC 6.1.1.17). Catalysed by glutamyl-tRNA synthetase: gltX (ACF3VQ_06220).
L-Glutamyl-tRNA(Glu) <=> (S)-4-Amino-5-oxopentanoate. L-Glutamyl-tRNA(Glu) + NADPH + H+ <=> (S)-4-Amino-5-oxopentanoate + tRNA(Glu) + NADP+ (R04109, EC 1.2.1.70). Catalysed by glutamyl-tRNA reductase: hemA (ACF3VQ_11735).
5-Aminolevulinate <=> Porphobilinogen. 2 5-Aminolevulinate <=> Porphobilinogen + 2 H2O (R00036, EC 4.2.1.24). Catalysed by porphobilinogen synthase: hemB (ACF3VQ_19705).
Porphobilinogen <=> Hydroxymethylbilane. 4 Porphobilinogen + H2O <=> Hydroxymethylbilane + 4 Ammonia (R00084, EC 2.5.1.61). Catalysed by hydroxymethylbilane synthase: hemC (ACF3VQ_20080).
Hydroxymethylbilane <=> Uroporphyrinogen III. Hydroxymethylbilane <=> Uroporphyrinogen III + H2O (R03165, EC 4.2.1.75). Catalysed by uroporphyrinogen-III synthase: hemD (ACF3VQ_20085).
Uroporphyrinogen III <=> Precorrin 2. 2 S-Adenosyl-L-methionine + Uroporphyrinogen III <=> 2 S-Adenosyl-L-homocysteine + Precorrin 2 (R03194, EC 2.1.1.107). Catalysed by uroporphyrin-III C-methyltransferase / precorrin-2 dehydrogenase / sirohydrochlorin ferrochelatase: cysG (ACF3VQ_01020), cysG (ACF3VQ_16935); uroporphyrin-III C-methyltransferase: hemX (ACF3VQ_20090).
Precorrin 2 <=> Sirohydrochlorin. Precorrin 2 + NAD+ <=> Sirohydrochlorin + NADH + H+ (R03947, EC 1.3.1.76). Catalysed by uroporphyrin-III C-methyltransferase / precorrin-2 dehydrogenase / sirohydrochlorin ferrochelatase: cysG.
Isocitrate <=> Glyoxylate. Isocitrate <=> Succinate + Glyoxylate (R00479, EC 4.1.3.1). Catalysed by isocitrate/methylisocitrate lyase: aceA (ACF3VQ_01490).
D-Ribose 5-phosphate <=> 5-Phospho-alpha-D-ribose 1-diphosphate. ATP + D-Ribose 5-phosphate <=> AMP + 5-Phospho-alpha-D-ribose 1-diphosphate (R01049, EC 2.7.6.1). Catalysed by ribose-phosphate pyrophosphokinase: prs (ACF3VQ_11750).
L-Serine <=> O-Acetyl-L-serine. L-Serine + Acetyl-CoA <=> O-Acetyl-L-serine + CoA (R00586, EC 2.3.1.30). Catalysed by serine O-acetyltransferase: cysE (ACF3VQ_20660).
2-Phospho-D-glycerate <=> 3-Phospho-D-glycerate (R01518, EC 5.4.2.11). Catalysed by 2,3-bisphosphoglycerate-dependent phosphoglycerate mutase: gpmA (ACF3VQ_14360).
2-Dehydro-3-deoxy-D-gluconate <=> (4S)-4,6-Dihydroxy-2,5-dioxohexanoate. 2-Dehydro-3-deoxy-D-gluconate + NAD+ <=> (4S)-4,6-Dihydroxy-2,5-dioxohexanoate + NADH + H+ (R01542, EC 1.1.1.127). Catalysed by 2-dehydro-3-deoxy-D-gluconate 5-dehydrogenase: kduD (ACF3VQ_09520).
3-Hydroxypimeloyl-CoA <=> 3-Oxopimeloyl-CoA. 3-Hydroxypimeloyl-CoA + NAD+ <=> 3-Oxopimeloyl-CoA + NADH + H+ (R05305, EC 1.1.1.35). Catalysed by 3-hydroxyacyl-CoA dehydrogenase / enoyl-CoA hydratase / 3-hydroxybutyryl-CoA epimerase: fadJ; 3-hydroxyacyl-CoA dehydrogenase / enoyl-CoA hydratase / 3-hydroxybutyryl-CoA epimerase / enoyl-CoA isomerase: fadB.
3-Oxopimeloyl-CoA <=> Glutaryl-CoA. 3-Oxopimeloyl-CoA + CoA <=> Glutaryl-CoA + Acetyl-CoA (R05586, EC 2.3.1.16). Catalysed by acetyl-CoA acyltransferase: fadI, fadA.
3'-Phosphoadenylyl sulfate <=> Adenylyl sulfate. 3'-Phosphoadenylyl sulfate + H2O <=> Adenylyl sulfate + Orthophosphate (R00508, EC 3.1.3.7). Catalysed by 3'(2'), 5'-bisphosphate nucleotidase: cysQ (ACF3VQ_18750).
O-Phospho-L-serine <=> L-Serine. O-Phospho-L-serine + H2O <=> L-Serine + Orthophosphate (R00582, EC 3.1.3.3). Catalysed by phosphoserine phosphatase: serB (ACF3VQ_17780).
(R)-Lactate <=> Pyruvate. (R)-Lactate + NAD+ <=> Pyruvate + NADH + H+ (R00704, EC 1.1.1.28). Catalysed by D-lactate dehydrogenase (quinone): dld (ACF3VQ_14135).
Ethanol <=> Acetaldehyde. Ethanol + NAD+ <=> Acetaldehyde + NADH + H+ (R00754, EC 1.1.1.1). Catalysed by acetaldehyde dehydrogenase / alcohol dehydrogenase: adhE.
D-Glucose 1-phosphate <=> alpha-D-Glucose. D-Glucose 1-phosphate + H2O <=> alpha-D-Glucose + Orthophosphate (R00947, EC 3.1.3.10). Catalysed by glucose-1-phosphatase: yihX (ACF3VQ_21130).
alpha-D-Glucose <=> beta-D-Glucose (R01602, EC 5.1.3.3). Catalysed by aldose 1-epimerase: galM (ACF3VQ_14350).
D-Glucose 1-phosphate <=> alpha-D-Glucose 6-phosphate (R00959, EC 5.4.2.2). Catalysed by phosphoglucomutase: pgm (ACF3VQ_14615).
Butanal <=> Butanoyl-CoA. Butanal + CoA + NAD+ <=> Butanoyl-CoA + NADH + H+ (R01172, EC 1.2.1.10). Catalysed by acetaldehyde dehydrogenase / alcohol dehydrogenase: adhE.
2-Deoxy-5-keto-D-gluconic acid <=> 2-Deoxy-5-keto-D-gluconic acid 6-phosphate. 2-Deoxy-5-keto-D-gluconic acid + ATP <=> 2-Deoxy-5-keto-D-gluconic acid 6-phosphate + ADP (R05661, EC 2.7.1.92). Catalysed by 5-dehydro-2-deoxygluconokinase: iolC (ACF3VQ_00730).
Benzoyl phosphate <=> Benzoate. Benzoyl phosphate + H2O <=> Benzoate + Orthophosphate (R01421, EC 3.6.1.7). Catalysed by acylphosphatase: yccX (ACF3VQ_08080).
L-Homoserine <=> O-Phospho-L-homoserine. ATP + L-Homoserine <=> ADP + O-Phospho-L-homoserine (R01771, EC 2.7.1.39). Catalysed by homoserine kinase: thrB (ACF3VQ_17680).
L-Threonine <=> Glycine. L-Threonine <=> Glycine + Acetaldehyde (R00751, EC 4.1.2.48). Catalysed by threonine aldolase: ltaE (ACF3VQ_07650).
L-Homoserine <=> L-Aspartate 4-semialdehyde. L-Homoserine + NAD+ <=> L-Aspartate 4-semialdehyde + NADH + H+ (R01773, EC 1.1.1.3). Catalysed by bifunctional aspartokinase / homoserine dehydrogenase 1: thrA.
L-Homoserine <=> L-Aspartate 4-semialdehyde. L-Homoserine + NADP+ <=> L-Aspartate 4-semialdehyde + NADPH + H+ (R01775, EC 1.1.1.3). Catalysed by bifunctional aspartokinase / homoserine dehydrogenase 1: thrA.
4-(4-Deoxy-alpha-D-gluc-4-enuronosyl)-D-galacturonate <=> 5-Dehydro-4-deoxy-D-glucuronate. 4-(4-Deoxy-alpha-D-gluc-4-enuronosyl)-D-galacturonate <=> 2 5-Dehydro-4-deoxy-D-glucuronate (R04382, EC 4.2.2.6). Catalysed by oligogalacturonide lyase: ogl (ACF3VQ_09465).
Trimethylamine N-oxide <=> Trimethylamine. Trimethylamine + 2 Ferricytochrome c + H2O <=> Trimethylamine N-oxide + 2 Ferrocytochrome c + 2 H+ (R02560, EC 1.7.2.3). Catalysed by trimethylamine-N-oxide reductase (cytochrome c): torA (ACF3VQ_07415).
LL-2,6-Diaminoheptanedioate <=> meso-2,6-Diaminoheptanedioate (R02735, EC 5.1.1.7). Catalysed by diaminopimelate epimerase: dapF (ACF3VQ_20060).
L-Fucose <=> L-Fuculose (R03163, EC 5.3.1.25, 5.3.1.3). Catalysed by L-fucose/D-arabinose isomerase: fucI (ACF3VQ_16240).
7-Methyl-3-oxo-6-octenoyl-CoA <=> 5-Methylhex-4-enoyl-CoA + Acetyl-CoA. 7-Methyl-3-oxo-6-octenoyl-CoA + CoA <=> 5-Methylhex-4-enoyl-CoA + Acetyl-CoA (R08091, EC 2.3.1.16). Catalysed by acetyl-CoA acyltransferase: fadI, fadA.
(2E)-5-Methylhexa-2,4-dienoyl-CoA <=> 3-Hydroxy-5-methylhex-4-enoyl-CoA. (2E)-5-Methylhexa-2,4-dienoyl-CoA + H2O <=> 3-Hydroxy-5-methylhex-4-enoyl-CoA (R08093, EC 4.2.1.17). Catalysed by 3-hydroxyacyl-CoA dehydrogenase / enoyl-CoA hydratase / 3-hydroxybutyryl-CoA epimerase: fadJ; 3-hydroxyacyl-CoA dehydrogenase / enoyl-CoA hydratase / 3-hydroxybutyryl-CoA epimerase / enoyl-CoA isomerase: fadB.
3-Hydroxy-5-methylhex-4-enoyl-CoA <=> 5-Methyl-3-oxo-4-hexenoyl-CoA. 3-Hydroxy-5-methylhex-4-enoyl-CoA + NAD+ <=> 5-Methyl-3-oxo-4-hexenoyl-CoA + NADH + H+ (R08094, EC 1.1.1.35). Catalysed by 3-hydroxyacyl-CoA dehydrogenase / enoyl-CoA hydratase / 3-hydroxybutyryl-CoA epimerase: fadJ; 3-hydroxyacyl-CoA dehydrogenase / enoyl-CoA hydratase / 3-hydroxybutyryl-CoA epimerase / enoyl-CoA isomerase: fadB.
5-Methyl-3-oxo-4-hexenoyl-CoA <=> 3-Methylcrotonyl-CoA. 5-Methyl-3-oxo-4-hexenoyl-CoA + CoA <=> 3-Methylcrotonyl-CoA + Acetyl-CoA (R08095, EC 2.3.1.16). Catalysed by acetyl-CoA acyltransferase: fadI, fadA.
O-Phospho-L-serine <=> 3-Phosphonooxypyruvate. O-Phospho-L-serine + 2-Oxoglutarate <=> 3-Phosphonooxypyruvate + L-Glutamate (R04173, EC 2.6.1.52). Catalysed by phosphoserine aminotransferase: serC (ACF3VQ_07800).
2,3,4,5-Tetrahydrodipicolinate <=> (2S,4S)-4-Hydroxy-2,3,4,5-tetrahydrodipicolinate. 2,3,4,5-Tetrahydrodipicolinate + NAD+ + H2O <=> (2S,4S)-4-Hydroxy-2,3,4,5-tetrahydrodipicolinate + NADH + H+ (R04198, EC 1.17.1.8). Catalysed by 4-hydroxy-tetrahydrodipicolinate reductase: dapB (ACF3VQ_17590).
2,3,4,5-Tetrahydrodipicolinate <=> (2S,4S)-4-Hydroxy-2,3,4,5-tetrahydrodipicolinate. 2,3,4,5-Tetrahydrodipicolinate + NADP+ + H2O <=> (2S,4S)-4-Hydroxy-2,3,4,5-tetrahydrodipicolinate + NADPH + H+ (R04199, EC 1.17.1.8). Catalysed by 4-hydroxy-tetrahydrodipicolinate reductase: dapB.
2,3,4,5-Tetrahydrodipicolinate <=> N-Succinyl-2-L-amino-6-oxoheptanedioate. Succinyl-CoA + 2,3,4,5-Tetrahydrodipicolinate + H2O <=> CoA + N-Succinyl-2-L-amino-6-oxoheptanedioate (R04365, EC 2.3.1.117). Catalysed by 2,3,4,5-tetrahydropyridine-2,6-dicarboxylate N-succinyltransferase: dapD (ACF3VQ_04450).
trans-3-Chloro-2-propene-1-ol <=> trans-3-Chloroallyl aldehyde. trans-3-Chloro-2-propene-1-ol + NAD+ <=> trans-3-Chloroallyl aldehyde + NADH + H+ (R05233, EC 1.1.1.1). Catalysed by acetaldehyde dehydrogenase / alcohol dehydrogenase: adhE.
cis-3-Chloro-2-propene-1-ol <=> cis-3-Chloroallyl aldehyde. cis-3-Chloro-2-propene-1-ol + NAD+ <=> cis-3-Chloroallyl aldehyde + NADH + H+ (R05234, EC 1.1.1.1). Catalysed by acetaldehyde dehydrogenase / alcohol dehydrogenase: adhE.
Benzoylacetyl-CoA <=> Benzoyl-CoA. Benzoylacetyl-CoA + CoA <=> Benzoyl-CoA + Acetyl-CoA (R05506, EC 2.3.1.16). Catalysed by acetyl-CoA acyltransferase: fadI, fadA.
1-Hydroxymethylnaphthalene <=> 1-Naphthaldehyde. 1-Hydroxymethylnaphthalene + NAD+ <=> 1-Naphthaldehyde + NADH + H+ (R06917, EC 1.1.1.1). Catalysed by acetaldehyde dehydrogenase / alcohol dehydrogenase: adhE.
(2-Naphthyl)methanol <=> 2-Naphthaldehyde. (2-Naphthyl)methanol + NAD+ <=> 2-Naphthaldehyde + NADH + H+ (R06927, EC 1.1.1.1). Catalysed by acetaldehyde dehydrogenase / alcohol dehydrogenase: adhE.
2,4-Diamino-6-nitrotoluene <=> 2,4-Diamino-6-hydroxylaminotoluene (R08034, EC 1.12.99.6). Catalysed by hydrogenase small subunit: hybO (ACF3VQ_02970).
3,24-Dioxocholest-4-en-26-oyl-CoA <=> 3-Oxochol-4-en-24-oyl-CoA. 3,24-Dioxocholest-4-en-26-oyl-CoA + CoA <=> 3-Oxochol-4-en-24-oyl-CoA + Propanoyl-CoA (R13467, EC 2.3.1.16). Catalysed by acetyl-CoA acyltransferase: fadI, fadA.
3,22-Dioxochol-4-en-24-oyl-CoA <=> 3-Oxopregnene-20-carboxyl-CoA. 3,22-Dioxochol-4-en-24-oyl-CoA + CoA <=> 3-Oxopregnene-20-carboxyl-CoA + Acetyl-CoA (R13471, EC 2.3.1.16). Catalysed by acetyl-CoA acyltransferase: fadI, fadA.
3-[(3aS,4S,5R,7aS)-5-Hydroxy-7a-methyl-1-oxooctahydro-1H-inden-4-yl]-3-oxopropanoyl-CoA <=> (3aS,4S,5R,7aS)-5-Hydroxy-7a-methyl-1-oxooctahydro-1H-indene-4-carboxyl-CoA + Acetyl-CoA. 3-[(3aS,4S,5R,7aS)-5-Hydroxy-7a-methyl-1-oxooctahydro-1H-inden-4-yl]-3-oxopropanoyl-CoA + CoA <=> (3aS,4S,5R,7aS)-5-Hydroxy-7a-methyl-1-oxooctahydro-1H-indene-4-carboxyl-CoA + Acetyl-CoA (R13479, EC 2.3.1.16). Catalysed by acetyl-CoA acyltransferase: fadI, fadA.
9-Carboxy-6-methyl-3,7-dioxononanoyl-CoA <=> 7-Carboxy-4-methyl-5-oxoheptanoyl-CoA. 9-Carboxy-6-methyl-3,7-dioxononanoyl-CoA + CoA <=> 7-Carboxy-4-methyl-5-oxoheptanoyl-CoA + Acetyl-CoA (R13483, EC 2.3.1.16). Catalysed by acetyl-CoA acyltransferase: fadI, fadA.

Other genes on the map:
fdx (ACF3VQ_05525): ferredoxin, 2Fe-2S [K04755]

Modules complete in this genome:
Pentose phosphate pathway, non-oxidative phase, fructose-6P => ribose-5P (M00007)
Dissimilatory nitrate reduction, nitrate => ammonia (M00530)
Phosphate acetyltransferase-acetate kinase pathway, acetyl-CoA => acetate (M00579)
